L_lactis_310 (DriesClose/Validation-PaRMMoSaHN): L-methionine biosynthesis II (plants)
Organism: an organism or community that the file does not name
19 reactions and 5 genes.

1. ATP:L-homoserine O-phosphotransferase, EC 2.7.1.39
   ATP + L-Homoserine -> H+ + ADP + O-Phospho-L-homoserine  (cytosol)
   Genes: MAHDIM_06605

2. O-phosphorylhomoserine:selenocysteine Se-(3-amino-3-carboxypropyl)transferase, EC 2.5.1.48
   O-Phospho-L-homoserine + Selenocysteine -> Phosphate + Selenocystathionine  (cytosol)
   Genes: MAHDIM_00730 or MAHDIM_04655 or MAHDIM_11165

3. Selenocystathionine L-homocysteine-lyase (deaminating), EC 4.4.1.13, 4.4.1.6, 4.4.1.8
   H2O + Selenocystathionine -> Pyruvate + NH3 + Selenohomocysteine  (cytosol)
   Genes: MAHDIM_00730 or MAHDIM_04655

4. L-Cystine L-Cysteine-lyase (deaminating), EC 4.4.1.1, 4.2.1.15
   H2O + L-Cystine <-> Pyruvate + NH3 + Thiocysteine  (cytosol)
   Genes: MAHDIM_00730 or MAHDIM_04655 or MAHDIM_11165

5. 5-methyltetrahydropteroyltri-L-glutamate:L-selenohomocysteine Se-methyltransferase, EC 2.1.1.14
   5-Methyltetrahydropteroyltri-L-glutamate + Selenohomocysteine <-> Tetrahydropteroyltri-L-glutamate + Selenomethionine  (cytosol)
   Genes: MAHDIM_07165

6. O-Acetylhomoserine succinate-lyase (adding cysteine), EC 2.5.1.48
   Selenocysteine + O-Acetylhomoserine <-> H+ + Acetate + Selenocystathionine  (cytosol)
   Genes: MAHDIM_00730 or MAHDIM_04655 or MAHDIM_11165

7. O-Acetyl-L-homoserine succinate-lyase (adding cysteine), EC 2.5.1.48
   O-Acetyl-L-homoserine + L-Cysteine <-> H+ + Acetate + Cystathionine  (cytosol)
   Genes: MAHDIM_00730 or MAHDIM_04655 or MAHDIM_11165

8. Cystathionine L-homocysteine-lyase (deaminating), EC 4.4.1.13, 4.4.1.6, 4.4.1.8
   H2O + Cystathionine -> Pyruvate + NH3 + Homocysteine  (cytosol)
   Genes: MAHDIM_00730 or MAHDIM_04655

9. 5-Methyltetrahydropteroyltri-L-glutamate:L-homocysteine S-methyltransferase, EC 2.1.1.14
   Homocysteine + 5-Methyltetrahydropteroyltri-L-glutamate -> L-Methionine + Tetrahydropteroyltri-L-glutamate  (cytosol)
   Genes: MAHDIM_07165

10. O4-succinyl-L-homoserine:hydrogen sulfide S-(3-amino-3-carboxypropyl)transferase, EC 2.5.1.48
   H2S + O-Succinyl-L-homoserine <-> Succinate + Homocysteine  (cytosol)
   Genes: MAHDIM_00730 or MAHDIM_04655 or MAHDIM_11165

11. O-Succinyl-L-homoserine succinate-lyase (adding cysteine), EC 2.5.1.48
   H+ + Succinate + Cystathionine <-> L-Cysteine + O-Succinyl-L-homoserine  (cytosol)
   Genes: MAHDIM_00730 or MAHDIM_04655 or MAHDIM_11165

12. L-Cysteine hydrogen-sulfide-lyase (deaminating; pyruvate-forming), EC 4.4.1.1, 4.2.1.15
   H2O + L-Cysteine -> H+ + Pyruvate + NH3 + H2S  (cytosol)
   Genes: MAHDIM_00730 or MAHDIM_04655 or MAHDIM_11165

13. O-Succinyl-L-homoserine succinate-lyase (adding cysteine), EC 2.5.1.48
   L-Cysteine + O-Succinyl-L-homoserine <-> H+ + Succinate + (2R)-2-azaniumyl-4-{[(2R)-2-azaniumyl-2-carboxylatoethyl]sulfanyl}butanoate  (cytosol)
   Genes: MAHDIM_00730 or MAHDIM_04655 or MAHDIM_11165

14. O4-succinyl-L-homoserine:L-selenocysteine Se-(3-amino-3-carboxypropyl)transferase, EC 2.5.1.48
   Selenocysteine + O-Succinylhomoserine <-> H+ + Succinate + Selenocystathionine  (cytosol)
   Genes: MAHDIM_00730 or MAHDIM_04655 or MAHDIM_11165

15. O-phosphorylhomoserine:selenocysteine Se-(3-amino-3-carboxypropyl)transferase, EC 2.5.1.48
   Selenocysteine + O-Phosphorylhomoserine <-> Phosphate + H+ + Selenocystathionine  (cytosol)
   Genes: MAHDIM_00730 or MAHDIM_04655 or MAHDIM_11165

16. L-cystathionine L-homocysteine-lyase (deaminating; pyruvate-forming), EC 4.4.1.13, 4.4.1.6, 4.4.1.8
   H2O + (2R)-2-azaniumyl-4-{[(2R)-2-azaniumyl-2-carboxylatoethyl]sulfanyl}butanoate -> Pyruvate + NH3 + Homocysteine  (cytosol)
   Genes: MAHDIM_00730 or MAHDIM_04655

17. O-succinylhomoserine lyase (methanethiol), EC 2.5.1.48
   MTTL + O-Succinyl-L-homoserine -> H+ + L-Methionine + Succinate  (cytosol)
   Genes: MAHDIM_00730 or MAHDIM_04655 or MAHDIM_11165

18. S-Alkyl-L-cysteine alkylthiol-lyase (deaminating), EC 4.4.1.13, 4.4.1.6, 4.4.1.8
   H2O + H+ + S-Alkyl-L-cysteine -> Pyruvate + NH3 + Alkyl thiol  (cytosol)
   Genes: MAHDIM_00730 or MAHDIM_04655

19. RS-CH2-CH(NH3+)COO- thiol-lyase (deaminating), EC 4.4.1.13, 4.4.1.6, 4.4.1.8
   H2O + H+ + S-Aryl-L-cysteine -> Pyruvate + NH3 + RSH  (cytosol)
   Genes: MAHDIM_00730 or MAHDIM_04655

Genes: MAHDIM_00730, MAHDIM_04655, MAHDIM_11165, MAHDIM_06605, MAHDIM_07165